Smeli (uditakankananonononono/mega27-02-virtual-cell): Murein Recycling
Organism: Sinorhizobium meliloti 1021
30 reactions and 31 genes.
The model file names no subsystems; reactions are grouped by the subsystem or pathway that their identifiers have in BiGG, VMH, KEGG or MetaCyc, so a group may be only a fragment of its pathway.

- H2O + Two disacharide linked murein units, tripeptide crosslinked tetrapeptide (A2pm->D-ala) (middle of chain) -> Two linked disacharide tetrapeptide and tripeptide murein units (uncrosslinked, middle of chain) in the periplasm. Murein D,D-endopeptidase (murein3px4p) (periplasm), encoded by SMc02432 or SMc02827 or SMc02833.
- Two linked disacharide tetrapeptide and tripeptide murein units (uncrosslinked, middle of chain) -> N-Acetyl-D-glucosamine(anhydrous)N-Acetylmuramyl-tripeptide + N-Acetyl-D-glucosamine(anhydrous)N-Acetylmuramyl-tetrapeptide in the periplasm. Murein lytic transglycosylase (murein4p3p) (periplasm), encoded by SMc00575 or SMc01230 or SMc02403 or SMc02785 or SMc02909 or SMc04024.
- N-Acetyl-D-glucosamine(anhydrous)N-Acetylmuramyl-tripeptide + H2O -> L-alanine-D-glutamate-meso-2,6-diaminoheptanedioate + N-Acetyl-D-glucosamine(anhydrous)N-Acetylmuramic acid in the periplasm. N-Acetyl-D-glucosamine(anhydrous)N-Acetylmuramyl-tripeptide amidase (periplasm), encoded by SMc01335 or SMc01854.
- L-alanine-D-glutamate-meso-2,6-diaminoheptanedioate [periplasm] + ATP [cytosol] + H2O [cytosol] -> L-alanine-D-glutamate-meso-2,6-diaminoheptanedioate [cytosol] + ADP [cytosol] + H+ [cytosol] + Phosphate [cytosol]. Tripeptide (LalaDgluMdap) transport via ABC system (periplasm), encoded by SMc02829 or SMc02830 or SMc02831 or SMc02832 or (SMc02829 and SMc02830 and SMc02831) or (SM_b21196 and SM_b21197 and SM_b21198 and SMa2079 and SMc03125).
- L-alanine-D-glutamate-meso-2,6-diaminoheptanedioate + H2O -> Meso-2,6-Diaminoheptanedioate + L-alanine-D-glutamate in the cytosol. L-alanyl-gamma-D-glutamyl-meso-diaminopimelate hydrolase, no gene assigned.
- L-alanine-D-glutamate <-> L-alanine-L-glutamate in the cytosol. L-alanyl-gamma-glutamate epimerase (EC 5.1.1.20), encoded by SMc00459.
- L-alanine-L-glutamate + H2O -> L-Alanine + L-Glutamate in the cytosol. L-alanyl-gamma-L-glutamate peptidase (EC 3.4.13.18), encoded by SMc00585 or SMc02370.
- L-alanine-D-glutamate-meso-2,6-diaminoheptanedioate + ATP + UDP-N-acetylmuramate -> ADP + H+ + Phosphate + UDP-N-acetylmuramoyl-L-alanyl-D-gamma-glutamyl-meso-2,6-diaminopimelate in the cytosol. UDP-N-acetylmuramate:L-alanyl-gamma-D-glutamyl-meso-diaminopimelate ligase, no gene assigned.
- N-Acetyl-D-glucosamine(anhydrous)N-Acetylmuramic acid [periplasm] + H+ [periplasm] -> N-Acetyl-D-glucosamine(anhydrous)N-Acetylmuramic acid [cytosol] + H+ [cytosol]. GlcNAc-anhMurNAc transport in via proton symport (periplasm), encoded by SMa2337.
- N-Acetyl-D-glucosamine(anhydrous)N-Acetylmuramic acid + H2O -> N-Acetyl-D-glucosamine + 1,6-anhydrous-N-Acetylmuramate in the cytosol. N-Acetyl-D-glucosamine(anhydrous)N-Acetylmuramyl beta -1,4-N-acetylglucosaminidase, encoded by SMc02071.
- N-Acetyl-D-glucosamine + ATP -> N-Acetyl-D-glucosamine 6-phosphate + ADP + H+ in the cytosol. N-acetylglucosamine kinase (EC 2.7.1.59), encoded by SMc02880.
- 1,6-anhydrous-N-Acetylmuramate + ATP + H2O -> N-acetylmuramate 6-phosphate + ADP + H+ in the cytosol. 1,6-anhydrous-N-Acetylmuramate kinase, encoded by SMc00527.
- N-Acetyl-D-glucosamine(anhydrous)N-Acetylmuramyl-tripeptide [periplasm] + H+ [periplasm] -> N-Acetyl-D-glucosamine(anhydrous)N-Acetylmuramyl-tripeptide [cytosol] + H+ [cytosol]. GlcNAc-anhMurNAc tripeptide transport in via proton symport (periplasm), encoded by SMa2337.
- N-Acetyl-D-glucosamine(anhydrous)N-Acetylmuramyl-tripeptide + H2O -> N-Acetyl-D-glucosamine + 1,6-anhydrous-N-Acetylmuramyl-tripeptide in the cytosol. N-Acetyl-D-glucosamine(anhydrous)N-Acetylmuramyl-tripeptide beta -1,4-N-acetylglucosaminidase, encoded by SMc02071.
- 1,6-anhydrous-N-Acetylmuramyl-tripeptide + H2O -> L-alanine-D-glutamate-meso-2,6-diaminoheptanedioate + 1,6-anhydrous-N-Acetylmuramate in the cytosol. Anhydrous-N-Acetylmuramyl-tripeptide amidase, no gene assigned.
- N-Acetyl-D-glucosamine(anhydrous)N-Acetylmuramyl-tetrapeptide + H2O -> L-alanine-D-glutamate-meso-2,6-diaminoheptanedioate-D-alanine + N-Acetyl-D-glucosamine(anhydrous)N-Acetylmuramic acid in the periplasm. N-Acetyl-D-glucosamine(anhydrous)N-Acetylmuramyl-tetrapeptide amidase (periplasm), encoded by SMc01335 or SMc01854.
- L-alanine-D-glutamate-meso-2,6-diaminoheptanedioate-D-alanine + H2O -> L-alanine-D-glutamate-meso-2,6-diaminoheptanedioate + D-Alanine in the periplasm. Tetrapeptide L,D-carboxypeptidase (periplasm), no gene assigned.
- L-alanine-D-glutamate-meso-2,6-diaminoheptanedioate-D-alanine [periplasm] + ATP [cytosol] + H2O [cytosol] -> L-alanine-D-glutamate-meso-2,6-diaminoheptanedioate-D-alanine [cytosol] + ADP [cytosol] + H+ [cytosol] + Phosphate [cytosol]. Tetrapeptide (LalaDgluMdapDala) transport via ABC system (periplasm), encoded by SMc02829 or SMc02830 or SMc02831 or SMc02832 or (SMc02829 and SMc02830 and SMc02831) or (SM_b21197 and SM_b21198 and SMa2079 and SMc03125) or (SM_b21196 and SM_b21197 and SM_b21198 and SMa2079 and SMc03125).
- L-alanine-D-glutamate-meso-2,6-diaminoheptanedioate-D-alanine + H2O -> L-alanine-D-glutamate-meso-2,6-diaminoheptanedioate + D-Alanine in the cytosol. Tetrapeptide L,D-carboxypeptidase, no gene assigned.
- N-Acetyl-D-glucosamine(anhydrous)N-Acetylmuramyl-tetrapeptide [periplasm] + H+ [periplasm] -> N-Acetyl-D-glucosamine(anhydrous)N-Acetylmuramyl-tetrapeptide [cytosol] + H+ [cytosol]. GlcNAc-anhMurNAc tetrapeptide transport in via proton symport (periplasm), encoded by SMa2337.
- N-Acetyl-D-glucosamine(anhydrous)N-Acetylmuramyl-tetrapeptide + H2O -> N-Acetyl-D-glucosamine + 1,6-anhydrous-N-Acetylmuramyl-tetrapeptide in the cytosol. N-Acetyl-D-glucosamine(anhydrous)N-Acetylmuramyl-tetrapeptide beta -1,4-N-acetylglucosaminidase, encoded by SMc02071.
- 1,6-anhydrous-N-Acetylmuramyl-tetrapeptide + H2O -> D-Alanine + 1,6-anhydrous-N-Acetylmuramyl-tripeptide in the cytosol. Anhydrous-N-Acetylmuramyl-tetrapeptide L,D-carboxypeptidase, no gene assigned.
- H2O + Two disacharide linked murein units, pentapeptide crosslinked tetrapeptide (A2pm->D-ala) (middle of chain) -> Two linked disacharide pentapeptide and tetrapeptide murein units (uncrosslinked, middle of chain) in the periplasm. Murein D,D-endopeptidase (murein5px4p) (periplasm), encoded by SMc02432 or SMc02827 or SMc02833.
- H2O + Three disacharide linked murein units (tetrapeptide crosslinked tetrapeptide (A2pm->D-ala) & tetrapeptide corsslinked tetrapeptide (A2pm->D-ala)) (middle of chain) -> Three disacharide linked murein units (tetrapeptide crosslinked tetrapeptide (A2pm->D-ala), one uncrosslinked tetrapaptide) (middle of chain) in the periplasm. Murein D,D-endopeptidase (murein4px4px4p) (periplasm), encoded by SMc02432 or SMc02827 or SMc02833.
- Three disacharide linked murein units (tetrapeptide crosslinked tetrapeptide (A2pm->D-ala), one uncrosslinked tetrapaptide) (middle of chain) -> N-Acetyl-D-glucosamine(anhydrous)N-Acetylmuramyl-tetrapeptide + Two disacharide linked murein units, tetrapeptide corsslinked tetrapeptide (A2pm->D-ala) (middle of chain) in the periplasm. Murein lytic transglycosylase (murein4px4p4p) (periplasm), encoded by SMc00575 or SMc01230 or SMc02403 or SMc02785 or SMc02909 or SMc04024.
- H2O + Two disacharide linked murein units, tetrapeptide corsslinked tetrapeptide (A2pm->D-ala) (middle of chain) -> Two linked disacharide tetrapeptide murein units (uncrosslinked, middle of chain) in the periplasm. Murein D,D-endopeptidase (murein4px4p) (periplasm), encoded by SMc02432 or SMc02827 or SMc02833.
- Two linked disacharide tetrapeptide murein units (uncrosslinked, middle of chain) -> 2 N-Acetyl-D-glucosamine(anhydrous)N-Acetylmuramyl-tetrapeptide in the periplasm. Murein lytic transglycosylase (murein4p4p) (periplasm), encoded by SMc00575 or SMc01230 or SMc02403 or SMc02785 or SMc02909 or SMc04024.
- H2O + Two disacharide linked murein units, tripeptide crosslinked tripeptide (A2pm->A2pm) (middle of chain) -> Two linked disacharide tripeptide murein units (uncrosslinked, middle of chain) in the periplasm. Murein L,D-endopeptidase (murein3px3p) (periplasm), encoded by SMc00539 or SMc01135 or SMc03782 or SMc03872.
- Two linked disacharide tripeptide murein units (uncrosslinked, middle of chain) -> 2 N-Acetyl-D-glucosamine(anhydrous)N-Acetylmuramyl-tripeptide in the periplasm. Murein lytic transglycosylase (murein3p3p) (periplasm), encoded by SMc00575 or SMc01230 or SMc02403 or SMc02785 or SMc02909 or SMc04024.
- H2O + Two disacharide linked murein units, pentapeptide corsslinked tripeptide (A2pm->A2pm) (middle of chain) -> Two linked disacharide pentapeptide and tripeptide murein units (uncrosslinked, middle of chain) in the periplasm. Murein L,D-endopeptidase (murein5px3p) (periplasm), encoded by SMc00539 or SMc01135 or SMc03782 or SMc03872.

Genes: SMc02829, SMc02830, SMc02831, SMc02832, SM_b21196, SM_b21197, SM_b21198, SMa2079, SMc03125, SMc02880, SMc01335, SMc01854, SMc02071, SMa2337, SMc00459, SMc00527, SMc00585, SMc02370, SMc02432, SMc02827, SMc02833, SMc00539, SMc01135, SMc03782, SMc03872, SMc00575, SMc01230, SMc02403, SMc02785, SMc02909, SMc04024